Organism: Mus musculus
Category: Metabolic
Propagated by homology from PW018746

Summary
A triglyceride (TG, triacylglycerol, TAG, or triacylglyceride) is an ester derived from glycerol and three fatty acids. Triglycerides are the main constituents of body fat in humans and other animals, as well as vegetable fat. They are also present in the blood to enable the bidirectional transference of adipose fat and blood glucose from the liver, and are a major component of human skin oils (Wikipedia). De novo biosynthesis of triglycerides is also known as the phosphatidic acid pathway, and it is mainly associated with the liver and adipose tissue. All membrane-localized enzymes are coloured dark green in the image. First, dihydroxyacetone phosphate (or glycerone phosphate) from glycolysis is used by the cytosolic enzyme glycerol-3-phosphate dehydrogenase [NAD(+)] to synthesize sn-glycerol 3-phosphate. Second, the mitochondrial outer membrane enzyme glycerol-3-phosphate acyltransferase esterifies an acyl-group to the sn-1 position of sn-glycerol 3-phosphate to form 1-acyl-sn-glycerol 3-phosphate (lysophosphatidic acid or LPA). The next three steps are localized to the endoplasmic reticulum membrane. The enzyme 1-acyl-sn-glycerol-3-phosphate acyltransferase converts LPA into phosphatidic acid (1,2-diacyl-sn-glycerol 3-phosphate) by esterifying an acyl-group to the sn-2 position of the glycerol backbone. Next, magnesium-dependent phosphatidate phosphatase catalyzes the conversion of phosphatidic acid into diacylglycerol. Last, the enzyme diacylglycerol O-acyltransferase synthesizes triacylglycerol from diacylglycerol and a fatty acyl-CoA.

Steps
1. NADH + Dihydroxyacetone phosphate + Hydrogen Ion => NAD + Glycerol 3-phosphate; catalyst: Glycerol-3-phosphate dehydrogenase [NAD(+)], cytoplasmic (Gpd1)
2. Palmityl-CoA + Glycerol 3-phosphate => Coenzyme A + LPA(16:0/0:0); catalyst: Glycerol-3-phosphate acyltransferase 1, mitochondrial (Gpam)
3. Transport: LPA(16:0/0:0) [Mitochondrial Outer Membrane] => LPA(16:0/0:0) [Endoplasmic Reticulum Membrane]
4. Gondoyl-CoA + LPA(16:0/0:0) => Coenzyme A + PA(16:0/20:1(11Z)); catalyst: 1-acyl-sn-glycerol-3-phosphate acyltransferase beta (Agpat2)
5. Water + PA(16:0/20:1(11Z)) => DG(16:0/20:1(11Z)/0:0) + Phosphate; catalyst: Phosphatidate phosphatase LPIN1 (Lpin1)
6. DG(16:0/20:1(11Z)/0:0) + Eicosatetraenoyl-CoA => Coenzyme A + TG(16:0/20:1(11Z)/20:4(8Z,11Z,14Z,17Z)); catalyst: Diacylglycerol O-acyltransferase 1 (Dgat1)

Linked pathways
Glycolysis via Dihydroxyacetone phosphate

Proteins
Diacylglycerol O-acyltransferase 1 (Dgat1, Q9Z2A7); Glycerol-3-phosphate acyltransferase 1, mitochondrial (Gpam, Q61586); Phosphatidate phosphatase LPIN1 (Lpin1, Q91ZP3); 1-acyl-sn-glycerol-3-phosphate acyltransferase beta (Agpat2, Q8K3K7); Glycerol-3-phosphate dehydrogenase [NAD(+)], cytoplasmic (Gpd1, P13707)

Metabolites
Coenzyme A; DG(16:0/20:1(11Z)/0:0); Dihydroxyacetone phosphate; Eicosatetraenoyl-CoA; Glycerol 3-phosphate; Gondoyl-CoA; Hydrogen Ion; LPA(16:0/0:0); NAD; NADH; PA(16:0/20:1(11Z)); Palmityl-CoA; Phosphate; TG(16:0/20:1(11Z)/20:4(8Z,11Z,14Z,17Z)); Water

References
PMID 8944226

Pathway: De Novo Triacylglycerol Biosynthesis TG(16:0/20:1(11Z)/20:4(8Z,11Z,14Z,17Z)) (SMP0065341, PW066351)